One subsystem of Path2Models BMID000000142059, a genome-scale metabolic model of Pseudomonas putida ND6: 2 reactions and 5 genes.
The model assigns no subsystems; reactions are grouped by the KEGG pathway of their KEGG reaction, so a group may be only a fragment of its pathway. Arrows are two-way because the pipeline did not curate directions.

- H(+) + D-alanyl-D-alanine + ADP + phosphate <=> 2 D-alanine zwitterion + ATP in the intracellular. D-alanine:D-alanine ligase (ADP-forming) (EC 6.3.2.4), encoded by YSA_02986 or YSA_08119 or YSA_08133.
- D-alanine zwitterion <=> L-alanine zwitterion in the intracellular. alanine racemase (EC 5.1.1.1), encoded by YSA_04664 or YSA_09436.

Subsystem: D-Alanine metabolism